Pathway: D-Amino acid metabolism - Bacillus thuringiensis YBT-1518
KEGG pathway bthu00470
Organism: Bacillus thuringiensis YBT-1518 (Prokaryotes > Bacteria > Bacilli > Bacillus)
Genes are placed on KEGG's reference pathway by orthology. The organism may not use every step.
Class: Metabolism > Metabolism of other amino acids

[Reactions]
* D-Ornithine <=> 5-Amino-2-oxopentanoic acid. D-Ornithine + 2-Oxo acid <=> 5-Amino-2-oxopentanoic acid + D-Amino acid (R02459, EC 2.6.1.21). Catalysed by D-alanine transaminase: YBT1518_12280, YBT1518_29455.
* D-Arginine <=> 5-Guanidino-2-oxopentanoate. D-Arginine + 2-Oxo acid <=> 5-Guanidino-2-oxopentanoate + D-Amino acid (R02924, EC 2.6.1.21). Catalysed by D-alanine transaminase: YBT1518_12280, YBT1518_29455.
* L-Arginine <=> D-Arginine (R00567, EC 5.1.1.10). Catalysed by amino-acid racemase: YBT1518_12120.
* L-Alanine <=> D-Alanine (R00401, EC 5.1.1.1). Catalysed by alanine racemase: alr (YBT1518_01190), YBT1518_11490.
* D-Alanine <=> Pyruvate. D-Alanine + 2-Oxoglutarate <=> Pyruvate + D-Glutamate (R01148, EC 2.6.1.21). Catalysed by D-alanine transaminase: YBT1518_12280, YBT1518_29455.
* D-Alanine => D-Alanyl-D-alanine. ATP + 2 D-Alanine <=> ADP + Orthophosphate + D-Alanyl-D-alanine (R01150, EC 6.3.2.4). Catalysed by D-alanine-D-alanine ligase: ddl (YBT1518_01155), ddl (YBT1518_14395).
* D-Alanine <=> Pyruvate. D-Amino acid + Pyruvate <=> 2-Oxo acid + D-Alanine (R01344, EC 2.6.1.21). Catalysed by D-alanine transaminase: YBT1518_12280, YBT1518_29455.
* D-Alanine => O-D-Alanyl-poly(ribitol phosphate). ATP + D-Alanine + Poly(ribitol phosphate) <=> AMP + Diphosphate + O-D-Alanyl-poly(ribitol phosphate) (R02718, EC 6.1.1.13). Catalysed by D-alanine--poly(phosphoribitol) ligase subunit 1: YBT1518_07885; D-alanine--poly(phosphoribitol) ligase subunit 2: YBT1518_07875.
* L-Aspartate <=> D-Aspartate (R00491, EC 5.1.1.13). Catalysed by aspartate racemase: YBT1518_14535.
* L-Glutamine <=> D-Glutamine (R00579, EC 5.1.1.10). Catalysed by amino-acid racemase: YBT1518_12120.
* D-Glutamine => D-Glutamate. D-Glutamine + H2O <=> D-Glutamate + Ammonia (R01579, EC 3.5.1.2). Catalysed by glutaminase: YBT1518_02665, YBT1518_13590; phosphoribosylformylglycinamidine synthase subunit PurQ / glutaminase: YBT1518_01615.
* D-Glutamate => UDP-N-acetylmuramoyl-L-alanyl-D-glutamate. ATP + UDP-N-acetylmuramoyl-L-alanine + D-Glutamate <=> ADP + Orthophosphate + UDP-N-acetylmuramoyl-L-alanyl-D-glutamate (R02783, EC 6.3.2.9). Catalysed by UDP-N-acetylmuramoylalanine--D-glutamate ligase: murD (YBT1518_21440).
* N-Acetyl-D-glutamate <=> N-Acetyl-L-glutamate (R13097, EC 5.1.1.25). Catalysed by L-Ala-D/L-Glu epimerase / N-acetyl-D-glutamate racemase: YBT1518_15710.
* L-Glutamate <=> D-Glutamate (R00260, EC 5.1.1.3). Catalysed by glutamate racemase: YBT1518_24885.
* L-Serine <=> D-Serine (R00589, EC 5.1.1.10). Catalysed by amino-acid racemase: YBT1518_12120.
* D-Serine <=> Pyruvate. D-Serine <=> Pyruvate + Ammonia (R00221, EC 4.3.1.18). Catalysed by D-serine dehydratase: YBT1518_10005.
* L-Ornithine <=> D-Ornithine (R00672, EC 5.1.1.10). Catalysed by amino-acid racemase: YBT1518_12120.
* D-Phenylalanine <=> Phenylpyruvate. D-Phenylalanine + 2-Oxoglutarate <=> Phenylpyruvate + D-Glutamate (R01582, EC 2.6.1.21). Catalysed by D-alanine transaminase: YBT1518_12280, YBT1518_29455.
* L-Cysteine <=> D-Cysteine (R00903, EC 5.1.1.10). Catalysed by amino-acid racemase: YBT1518_12120.
* D-Cysteine => Pyruvate. D-Cysteine + H2O <=> Hydrogen sulfide + Ammonia + Pyruvate (R01874, EC 4.4.1.15). Catalysed by D-cysteine desulfhydrase: YBT1518_17630.
* L-Proline <=> D-Proline (R01255, EC 5.1.1.4). Catalysed by proline racemase: YBT1518_05520, YBT1518_15630.
* LL-2,6-Diaminoheptanedioate <=> meso-2,6-Diaminoheptanedioate (R02735, EC 5.1.1.7). Catalysed by diaminopimelate epimerase: dapF (YBT1518_27460).
* meso-2,6-Diaminoheptanedioate => L-Lysine. meso-2,6-Diaminoheptanedioate <=> L-Lysine + CO2 (R00451, EC 4.1.1.20). Catalysed by diaminopimelate decarboxylase: YBT1518_08120.
* L-Lysine <=> D-Lysine (R00460, EC 5.1.1.10). Catalysed by amino-acid racemase: YBT1518_12120.
* D-Lysine => 6-Amino-2-oxohexanoate. D-Lysine + 2-Oxo acid <=> 6-Amino-2-oxohexanoate + D-Amino acid (R02851, EC 2.6.1.21). Catalysed by D-alanine transaminase: YBT1518_12280, YBT1518_29455.
